Valine, leucine, and isoleucine metabolism in Corynebacterium propinquum DSM 44285
Subsystem of AGORA 1.03 Corynebacterium propinquum DSM 44285, a genome-scale metabolic model of Corynebacterium propinquum DSM 44285. It holds 30 reactions and 21 genes.

- (S)-3-Hydroxyisobutyryl-CoA + H2O -> 3-hydroxy-2-methylpropanoate + CoA + H+ in the cytosol. 3-hydroxyisobutyryl-CoA hydrolase (EC 3.1.2.4), encoded by g.29586.CDS.1445 or g.29586.CDS.1445.
- 3-hydroxy-2-methylpropanoate + NAD+ -> 2-methyl-3-oxopropanoate + H+ + NADH in the cytosol. 3 hydroxyisobutyrate dehydrogenase, encoded by g.29586.CDS.1395.
- dihydrolipoamide + Isovaleryl-CoA <-> S-(2-Methylbutanoyl)-dihydrolipoamide + CoA in the cytosol. 3-methylbutanoyl-CoA:enzyme N6-(dihydrolipoyl)lysine, encoded by g.29586.CDS.1066.
- 2-methylbutanoyl-CoA(4-) + dihydrolipoamide <-> S-(2-Methylbutanoyl)-dihydrolipoamide + CoA in the cytosol. (S)-2-methylbutanoyl-CoA:enzyme N6-(dihydrolipoyl)lysine S-(2-methylbutanoyl)transferase, encoded by g.29586.CDS.1066.
- (R)-2,3-Dihydroxy-3-methylbutanoate -> 3-methyl-2-oxobutanoate + H2O in the cytosol. dihydroxy-acid dehydratase (2,3-dihydroxy-3-methylbutanoate) (EC 4.2.1.9), encoded by 1121367.3.peg.577.
- 3-Carboxy-3-hydroxy-4-methylpentanoate + CoA + H+ <-> 3-methyl-2-oxobutanoate + Acetyl-CoA + H2O in the cytosol. 3-methyl-2-oxobutanoate synthase, encoded by 1121367.3.peg.1606.
- 3-methyl-2-oxobutanoate + CoA + NAD+ -> CO2 + isobutyryl-CoA(4-) + NADH in the cytosol. 2-oxoisovalerate dehydrogenase (acylating; 3-methyl-2-oxobutanoate) (EC 1.2.1.25), no gene assigned.
- 2 isobutyryl-CoA(4-) + O2 -> 2 2-Methylprop-2-enoyl-CoA + 2 H2O in the cytosol. acyl-CoA dehydrogenase (Isobutiryl-CoA) (EC 1.3.99.2), encoded by g.29586.CDS.1028.
- dihydrolipoamide + isobutyryl-CoA(4-) <-> S-(2-Methylpropanoyl)-dihydrolipoamide + CoA in the cytosol. 2-methylpropanoyl-coa[c]:enzyme N6-(dihydrolipoyl)lysine, encoded by g.29586.CDS.1066.
- 2-Oxoglutarate + L-valine <-> 3-methyl-2-oxobutanoate + L-glutamate(1-) in the cytosol. Valine Transaminase (EC 2.6.1.42, 2.6.1.6), encoded by 1121367.3.peg.994.
- 2-Oxoglutarate + L-isoleucine <-> 3-methyl-2-oxopentanoate + L-glutamate(1-) in the cytosol. Isoleucine Transaminase (EC 2.6.1.42), encoded by 1121367.3.peg.994.
- 3-methyl-2-oxopentanoate + CoA + NAD+ -> 2-methylbutanoyl-CoA(4-) + CO2 + NADH in the cytosol. 2-oxoisovalerate dehydrogenase (acylating; 3-methyl-2-oxopentanoate) (EC 1.2.1, 1.2.1.25), encoded by unknown gene.
- 2 2-methylbutanoyl-CoA(4-) + O2 -> 2 2-methylcrotonoyl-CoA(4-) + 2 H2O in the cytosol. (S)-2-methylbutanoyl-CoA:oxygen 2,3-oxidoreductase (EC 1.3.99.2), encoded by g.29586.CDS.1028.
- 2-Oxoglutarate + L-leucine <-> 4-methyl-2-oxopentanoate + L-glutamate(1-) in the cytosol. Leucine Transaminase (EC 2.6.1.42, 2.6.1.6, 2.6.1.67), encoded by 1121367.3.peg.994.
- 3-Carboxy-2-hydroxy-4-methylpentanoate + NAD+ <-> 3-Carboxy-4-methyl-2-oxopentanoate + H+ + NADH in the cytosol. 3-isopropylmalate dehydrogenase (EC 1.1.1.85), encoded by 1121367.3.peg.588.
- 3-Carboxy-4-methyl-2-oxopentanoate + H+ -> 4-methyl-2-oxopentanoate + CO2 in the cytosol. 2-Oxo-4-methyl-3-carboxypentanoate decarboxylation (EC 1.1.1.85), encoded by g.29586.CDS.52.
- 3-Carboxy-2-hydroxy-4-methylpentanoate <-> 2-Isopropylmaleate + H2O in the cytosol. 3-isopropylmalate dehydratase (EC 4.2.1.33), encoded by 1121367.3.peg.602 or 1121367.3.peg.603.
- 2-Isopropylmaleate + H2O <-> 3-Carboxy-3-hydroxy-4-methylpentanoate in the cytosol. 2-isopropylmalate hydratase (EC 4.2.1.33), encoded by g.29586.CDS.142 or g.29586.CDS.690 or (g.29586.CDS.690 and g.29586.CDS.142).
- (R)-2,3-Dihydroxy-3-methylbutanoate + NADP+ <-> (S)-2-Acetolactate + H+ + NADPH in the cytosol. ketol-acid reductoisomerase (2,3-dihydroxy-3-methylbutanoate) (EC 1.1.1.383, 1.1.1.86), encoded by 1121367.3.peg.582.
- (S)-2-Acetolactate + Thiamine diphosphate <-> Hydroxy ethyl Thiamin diphosphate + pyruvate in the cytosol. 2-Acetolactate pyruvate-lyase (carboxylating) (EC 2.2.1.6), encoded by 1121367.3.peg.580 or 1121367.3.peg.581.
- 2-Oxobutanoate + Hydroxy ethyl Thiamin diphosphate <-> (S)-2-Aceto-2-hydroxybutanoate + Thiamine diphosphate in the cytosol. (S)-2-Aceto-2-hydroxybutanoate pyruvate-lyase (carboxylating), encoded by 1121367.3.peg.580 or 1121367.3.peg.581.
- (S)-2-Aceto-2-hydroxybutanoate <-> (R)-3-Hydroxy-3-methyl-2-oxopentanoate in the cytosol. (S)-2-Aceto-2-hydroxybutanoate isomerase, encoded by g.29586.CDS.898 or g.29586.CDS.898.
- (R)-2,3-Dihydroxy-3-methylpentanoate + NADP+ <-> (R)-3-Hydroxy-3-methyl-2-oxopentanoate + H+ + NADPH in the cytosol. (R)-2,3-Dihydroxy-3-methylpentanoate:NADP+ oxidoreductase, encoded by g.29586.CDS.898 or g.29586.CDS.898.
- (S)-2-Aceto-2-hydroxybutanoate + H+ + NADPH <-> (R)-2,3-Dihydroxy-3-methylpentanoate + NADP+ in the cytosol. ketol-acid reductoisomerase (2-Acetolactate) (EC 1.1.1.86), encoded by 1121367.3.peg.582.
- (R)-2,3-Dihydroxy-3-methylpentanoate -> 3-methyl-2-oxopentanoate + H2O in the cytosol. Dihydroxy-acid dehydratase (2,3-dihydroxy-3-methylpentanoate) (EC 4.2.1.9), encoded by 1121367.3.peg.577.
- H+ + pyruvate + Thiamine diphosphate -> CO2 + Hydroxy ethyl Thiamin diphosphate in the cytosol. pyruvatethiamin diphosphate acetaldehydetransferase, encoded by 1121367.3.peg.580 or 1121367.3.peg.581.
- S-Acetyldihydrolipoamide + Thiamine diphosphate -> Hydroxy ethyl Thiamin diphosphate + lipoamide in the cytosol. Lipoamide synthase, encoded by g.29586.CDS.546.
- (S)-2-Acetolactate <-> 2-Oxo-3-hydroxyisovalerate in the cytosol. (S)-2-Acetolactate isomerase, encoded by g.29586.CDS.898.
- (R)-2,3-Dihydroxy-3-methylbutanoate + NADP+ <-> 2-Oxo-3-hydroxyisovalerate + H+ + NADPH in the cytosol. ketol-acid reductoisomerase (2,3-dihydroxy-3-methylbutanoate), encoded by 1121367.3.peg.582.
- 2-methylacetoacetyl-CoA(4-) + CoA -> Acetyl-CoA + Propanoyl-CoA in the cytosol. 2-Methylacetyl-CoA thiolase (EC 2.3.1.16, 2.3.1.9), encoded by g.29586.CDS.77 or g.29586.CDS.677 or g.29586.CDS.1243.